Gluconobacter oxydans 621H SEED model (ModelSEED/ProjectNotebooks): Coenzyme A Biosynthesis
Organism: Gluconobacter oxydans 621H
8 reactions and 6 genes.

- ATP + beta-Alanine + Pantoate → PPi + AMP + PAN in the cytosol. (R)-Pantoate:beta-alanine ligase (AMP-forming) (EC 6.3.2.1), encoded by peg.1659.
- ATP + PAN ⇌ ADP + 4-phosphopantothenate in the cytosol. ATP:pantothenate 4'-phosphotransferase (EC 2.7.1.33), encoded by peg.79.
- ATP + L-Cysteine + 4-phosphopantothenate → PPi + AMP + (R)-4'-Phosphopantothenoyl-L-cysteine in the cytosol. (R)-4'-Phosphopantothenate:L-cysteine ligase (EC 6.3.2.5), encoded by peg.2429.
- H+ + (R)-4'-Phosphopantothenoyl-L-cysteine → CO2 + Phosphopantetheine in the cytosol. N-[(R)-4'-Phosphopantothenoyl]-L-cysteine carboxy-lyase (EC 4.1.1.36), encoded by peg.2429.
- ATP + Phosphopantetheine ⇌ PPi + Dephospho-CoA in the cytosol. ATP:pantetheine-4'-phosphate adenylyltransferase (EC 2.7.7.3), encoded by peg.861.
- ATP + Dephospho-CoA → ADP + CoA in the cytosol. ATP:dephospho-CoA 3'-phosphotransferase (EC 2.7.1.24), encoded by peg.1897.
- CTP + L-Cysteine + 4-phosphopantothenate → PPi + CMP + (R)-4'-Phosphopantothenoyl-L-cysteine in the cytosol. phosphopantothenate-cysteine ligase (EC 6.3.2.5), encoded by peg.2429.
- NADP + Pantoate ⇌ NADPH + H+ + 2-Dehydropantoate in the cytosol. (R)-Pantoate:NADP+ 2-oxidoreductase (EC 1.1.1.169), encoded by peg.1059.